# Cardiolipin Biosynthesis CL(15:0/15:0/i-21:0/a-25:0) (SMP0204649)

Organism: Homo sapiens
Category: Metabolite Pathway / Metabolic

## Description
Cardiolipin (CL) is an important component of the inner mitochondrial membrane where it constitutes about 20% of the total lipid composition. It is essential for the optimal function of numerous enzymes that are involved in mitochondrial energy metabolism (Wikipedia). Cardiolipin biosynthesis occurs mainly in the mitochondria, but there also exists an alternative synthesis route for CDP-diacylglycerol that takes place in the endoplasmic reticulum. This second route may supplement this pathway. All membrane-localized enzymes are coloured dark green in the image. First, dihydroxyacetone phosphate (or glycerone phosphate) from glycolysis is used by the cytosolic enzyme glycerol-3-phosphate dehydrogenase [NAD(+)] to synthesize sn-glycerol 3-phosphate. Second, the mitochondrial outer membrane enzyme glycerol-3-phosphate acyltransferase esterifies an acyl-group to the sn-1 position of sn-glycerol 3-phosphate to form 1-acyl-sn-glycerol 3-phosphate (lysophosphatidic acid or LPA). Third, the enzyme 1-acyl-sn-glycerol-3-phosphate acyltransferase converts LPA into phosphatidic acid (PA or 1,2-diacyl-sn-glycerol 3-phosphate) by esterifying an acyl-group to the sn-2 position of the glycerol backbone. PA is then transferred to the inner mitochondrial membrane to continue cardiolipin synthesis. Fourth, magnesium-dependent phosphatidate cytidylyltransferase catalyzes the conversion of PA into CDP-diacylglycerol. Fifth, CDP-diacylglycerol--glycerol-3-phosphate 3-phosphatidyltransferase synthesizes phosphatidylglycerophosphate (PGP). Sixth, phosphatidylglycerophosphatase and protein-tyrosine phosphatase dephosphorylates PGP to form phosphatidylglycerol (PG). Last, cardiolipin synthase catalyzes the synthesis of cardiolipin by transferring a phosphatidyl group from a second CDP-diacylglycerol to PG. It requires a divalent metal cation cofactor.

## Proteins
Glycerol-3-phosphate dehydrogenase [NAD(+)], cytoplasmic (GPD1, P21695); 1-Acyl-sn-glycerol-3-phosphate acyltransferase epsilon (AGPAT5, Q9NUQ2); Phosphatidate cytidylyltransferase 2 (CDS2, O95674); CDP-diacylglycerol--glycerol-3-phosphate 3-phosphatidyltransferase, mitochondrial (PGS1, Q32NB8); Phosphatidylglycerophosphatase and protein-tyrosine phosphatase 1 (PTPMT1, Q8WUK0); Cardiolipin synthase (CRLS1, Q9UJA2); Glycerol-3-phosphate acyltransferase

## Genes in the diagram
GPAM

## Metabolites
CDP-DG(15:0/15:0); CDP-DG(i-21:0/a-25:0); Coenzyme A; Cytidine monophosphate; Cytidine triphosphate; Dihydroxyacetone phosphate; Glycerol 3-phosphate; Hydrogen Ion; LysoPA(15:0/0:0); NAD; NADH; PA(15:0/15:0); Pentadecanoyl-CoA; PG(16:0/16:0); PGP(15:0/15:0); Phosphate; Pyrophosphate; Water

## Reactions among these elements
1. Dihydroxyacetone phosphate + NADH => Glycerol 3-phosphate + NAD; catalyst: Glycerol-3-phosphate dehydrogenase [NAD(+)], cytoplasmic (GPD1)
2. CDP-DG(15:0/15:0) + Glycerol 3-phosphate => PGP(15:0/15:0) + Cytidine monophosphate; catalyst: CDP-diacylglycerol--glycerol-3-phosphate 3-phosphatidyltransferase, mitochondrial
3. Pentadecanoyl-CoA + Glycerol 3-phosphate => Coenzyme A + LysoPA(15:0/0:0); catalyst: Glycerol-3-phosphate acyltransferase (GPAM), glycerol-3-phosphate acyltransferase
4. LysoPA(15:0/0:0) + Pentadecanoyl-CoA => Coenzyme A + PA(15:0/15:0); catalyst: 1-Acyl-sn-glycerol-3-phosphate acyltransferase epsilon

## References
PMID 16678169, PMID 21173190, PMID 22409430, PMID 16460752, PMID 24549054, PMID 7772607, PMID 14702039, PMID 17974005